272563.120.PATRIC.KEGGprot.bhi (csbl/cdifficile_diet_interactions): fatty acid beta-oxidation II (peroxisome)
Organism: an organism or community that the file does not name
3 reactions and 6 genes.
The model file names no subsystems; reactions are grouped by the subsystem or pathway that their identifiers have in BiGG, VMH, KEGG or MetaCyc, so a group may be only a fragment of its pathway.
Gene identifiers with a prefix, such as ctc:CTC_01387, appear to be sequence matches in KEGG and can belong to other species.

- Hexanoyl-CoA + O2 => (2E)-Hexenoyl-CoA + H2O2 in the cytosol. Acyl-Coa Oxidase (EC 1.3.3.6), encoded by ctc:CTC_01387 or acac:EYQ97_00785 or psyt:DSAG12_01122 or fnu:FN1424 or nth:Nther_1881 or cdf:CD630_10540.
- Myristoyl-CoA + O2 => (2E)-Tetradecenoyl-CoA + H2O2 in the cytosol. Acyl-Coa Oxidase (EC 1.3.3.6), encoded by psyt:DSAG12_01122.
- O2 + Palmitoyl-CoA => (2E)-Hexadecenoyl-CoA + H2O2 in the cytosol. Acyl-Coa Oxidase (EC 1.3.3.6), encoded by psyt:DSAG12_01122.

Genes: ctc:CTC_01387, acac:EYQ97_00785, psyt:DSAG12_01122, fnu:FN1424, nth:Nther_1881, cdf:CD630_10540